N_pharaonis (ankueken/network_reduction_by_balanced_complexes): genome-scale metabolic model of an organism or community that the file does not name
File N_pharaonis.mat in the GitHub repository ankueken/network_reduction_by_balanced_complexes.

The model has 909 reactions, 461 metabolites and 0 genes. Metabolites by compartment: intracellular 393, extracellular 68.
The model file names no subsystems; reactions are grouped by the subsystem or pathway that their identifiers have in BiGG, VMH, KEGG or MetaCyc, so a group may be only a fragment of its pathway.

Subsystems (reactions, genes):
- Exchange and demand reactions: 142, 0
- Transport: 125, 0
- Purine metabolism: 71, 0
- Reactions with no subsystem: 58, 0
- Porphyrin and chlorophyll metabolism: 52, 0
- Pyrimidine metabolism: 46, 0
- Fatty acid elongation: 36, 0
- Phenylalanine, tyrosine and tryptophan biosynthesis: 30, 0
- Glycolysis / Gluconeogenesis: 28, 0
- Glycine, serine and threonine metabolism: 26, 0
- Alanine, aspartate and glutamate metabolism: 22, 0
- Arginine and proline metabolism: 21, 0
- Valine, leucine and isoleucine biosynthesis: 20, 0
- Histidine metabolism: 20, 0
- Pentose phosphate pathway: 17, 0
- Citrate cycle (TCA cycle): 17, 0
- Folate biosynthesis: 15, 0
- Lysine biosynthesis: 14, 0
- Fatty Acid Degradation: 13, 0
- Cysteine and methionine metabolism: 12, 0
- Riboflavin metabolism: 11, 0
- One carbon pool by folate: 9, 0
- Pyruvate metabolism: 9, 0
- Ubiquinone and other terpenoid-quinone biosynthesis: 8, 0
- Pantothenate and CoA biosynthesis: 8, 0
- Carotenoid biosynthesis: 8, 0
- Terpenoid backbone biosynthesis: 7, 0
- Glyoxylate and dicarboxylate metabolism: 7, 0
- Nicotinate and nicotinamide metabolism: 7, 0
- Phenylalanine metabolism: 6, 0
- Galactose metabolism: 6, 0
- Valine, leucine and isoleucine degradation: 6, 0
- Glycerophospholipid metabolism: 5, 0
- beta-Alanine metabolism: 4, 0
- Streptomycin biosynthesis: 2, 0
- superpathway of branched chain amino acid biosynthesis: 2, 0
- Fatty acid biosynthesis: 2, 0
- Sulfur metabolism: 2, 0
- L-lysine biosynthesis I: 2, 0
- Synthesis and degradation of ketone bodies: 2, 0
- Taurine and hypotaurine metabolism: 2, 0
- Thiamine metabolism: 2, 0
- Pentose and glucuronate interconversions: 2, 0
- gluconeogenesis III: 1, 0
- Amino sugar and nucleotide sugar metabolism: 1, 0
- Retinol metabolism: 1, 0
- Carbon fixation in photosynthetic organisms: 1, 0
- (aminomethyl)phosphonate degradation: 1, 0